One subsystem of pair8_60-340REF (csiro/PLUM), a genome-scale metabolic model of Pseudomonas aeruginosa PAO1: 3 reactions.
The model file names no subsystems; reactions are grouped by the subsystem or pathway that their identifiers have in BiGG, VMH, KEGG or MetaCyc, so a group may be only a fragment of its pathway.

1. B-ketoacyl synthetase (Anteiso-C17:1), EC 2.3.1.41
   2-Methylbutanoyl-CoA + 16 H+ + 6 Malonyl-CoA + 11 NADPH => Fatty acid (Anteiso-C17:1) + 6 CO2 + 7 CoA + 5 H2O + 11 NADP+  (cytosol)

2. RE0567
   3-hydroxyeicosanoyl-CoA (4-) => Trans-eicos-2-enoyl-CoA + H2O  (cytosol)

3. RE3225
   11-cis-eicosenoyl-CoA + H+ + Malonyl-CoA => 3-oxo-13cis-docosenoyl-CoA + CO2 + CoA  (cytosol)

Subsystem: Fatty acid synthesis